1310.5 (emmamglass/ProbioticsAndWomensHealth): Glucosinolate biosynthesis
Organism: Streptococcus sobrinus
6 reactions and 1 gene.
The model file names no subsystems; reactions are grouped by the subsystem or pathway that their identifiers have in BiGG, VMH, KEGG or MetaCyc, so a group may be only a fragment of its pathway.
Gene identifiers with a prefix, such as ssob:DK181_04555, appear to be sequence matches in KEGG and can belong to other species.

- 2-(2'-Methylthio)ethylmalate <=> 3-(2'-Methylthio)ethylmalate in the cytosol. 2-(2'-methylthio)ethylmalate hydroxymutase (EC 5.4.4.-), encoded by ssob:DK181_04555.
- 2-(7'-Methylthio)heptylmalate <=> 3-(7'-Methylthio)heptylmalate in the cytosol. 2-(3'-methylthio)heptylmalate hydroxymutase (EC 5.4.4.-), encoded by ssob:DK181_04555.
- 2-(4'-Methylthio)butylmalate <=> 3-(4'-Methylthio)butylmalate in the cytosol. 2-(3'-methylthio)butylmalate hydroxymutase (EC 5.4.4.-), encoded by ssob:DK181_04555.
- 2-(5'-Methylthio)pentylmalate <=> 3-(5'-Methylthio)pentylmalate in the cytosol. 2-(3'-methylthio)pentylmalate hydroxymutase (EC 5.4.4.-), encoded by ssob:DK181_04555.
- 2-(6'-Methylthio)hexylmalate <=> 3-(6'-Methylthio)hexylmalate in the cytosol. 2-(3'-methylthio)hexylmalate hydroxymutase (EC 5.4.4.-), encoded by ssob:DK181_04555.
- 2-(3'-Methylthio)propylmalate <=> 3-(3'-Methylthio)propylmalate in the cytosol. 2-(3'-methylthio)propylmalate hydroxymutase (EC 5.4.4.-), encoded by ssob:DK181_04555.